Homologous recombination - Limnohabitans sp. 103DPR2
KEGG pathway lim03440
Organism: Limnohabitans sp. 103DPR2 (Prokaryotes > Bacteria > Betaproteobacteria > Limnohabitans)
Derived from the reference map by orthology, which does not show that the pathway is active here.
Class: Genetic Information Processing > Replication and repair

## Genes
recJ (L103DPR2_02511): Single-stranded-DNA-specific exonuclease RecJ [K07462; EC 3.1.-.-]
ssb (L103DPR2_00147): Single-stranded DNA-binding protein [K03111]
recO (L103DPR2_02422): DNA repair protein RecO [K03584]
recR (L103DPR2_01538): Recombination protein RecR [K06187]
recA (L103DPR2_00267): Protein RecA [K03553]
polA_1 (L103DPR2_01187): DNA polymerase I [K02335; EC 2.7.7.7]
ruvA (L103DPR2_02801): Holliday junction ATP-dependent DNA helicase RuvA [K03550]
ruvB (L103DPR2_02800): Holliday junction ATP-dependent DNA helicase RuvB [K03551; EC 5.6.2.4]
ruvC (L103DPR2_02744): Crossover junction endodeoxyribonuclease RuvC [K01159; EC 3.1.21.10]
recG (L103DPR2_00458): ATP-dependent DNA helicase RecG [K03655; EC 5.6.2.4]
recB (L103DPR2_01320): RecBCD enzyme subunit RecB [K03582; EC 3.1.11.5]
recC (L103DPR2_01319): RecBCD enzyme subunit RecC [K03583; EC 3.1.11.5]
recD (L103DPR2_01321): RecBCD enzyme subunit RecD [K03581; EC 3.1.11.5]
dnaE (L103DPR2_02238): DNA polymerase III subunit alpha [K02337; EC 2.7.7.7]
dnaN (L103DPR2_00222): DNA polymerase III subunit beta [K02338; EC 2.7.7.7]
dnaX (L103DPR2_01536): DNA polymerase III subunit tau [K02343; EC 2.7.7.7]
holA (L103DPR2_00119): DNA polymerase III subunit delta [K02340; EC 2.7.7.7]
holB (L103DPR2_01782): DNA polymerase III subunit delta' [K02341; EC 2.7.7.7]
polC (L103DPR2_01322): DNA polymerase III PolC-type [K02342; EC 2.7.7.7]
dnaQ (L103DPR2_01596): DNA polymerase III subunit epsilon [K02342; EC 2.7.7.7]
holC (L103DPR2_01738): DNA polymerase III subunit chi [K02339; EC 2.7.7.7]
priA (L103DPR2_00065): Primosomal protein N' [K04066; EC 5.6.2.4]
priB (L103DPR2_02029): Primosomal replication protein n [K02686]
